One subsystem of EMBL GEMs Pseudomonas monteilii USDA ARS USMARC 56711, a genome-scale metabolic model of Pseudomonas monteilii USDA ARS USMARC 56711: 9 reactions and 12 genes.
The model file names no subsystems; reactions are grouped by the subsystem or pathway that their identifiers have in BiGG, VMH, KEGG or MetaCyc, so a group may be only a fragment of its pathway.

1. Alanine racemase, EC 5.1.1.1
   L-Alanine <=> D-Alanine  (cytosol)
   Genes: WP_060392037.1

2. D-Amino acid dehydrogenase, EC 1.4.99.1
   D-Alanine + FAD + H2O => FADH2 + Ammonium + Pyruvate  (cytosol)
   Genes: WP_060392036.1

3. L-alanine transaminase, EC 2.6.1.2
   2-Oxoglutarate + L-Alanine <=> L-Glutamate + Pyruvate  (cytosol)
   Genes: WP_060392640.1 or WP_060393051.1 or WP_060395565.1

4. Aspartate transaminase, EC 2.6.1.1
   2-Oxoglutarate + L-Aspartate <=> L-Glutamate + Oxaloacetate  (cytosol)
   Genes: WP_060393589.1 or WP_060394885.1 or WP_060395565.1

5. Aspartate semialdehyde dehydrogenase  irreversible, EC 1.2.1.11
   4-Phospho-L-aspartate + H+ + NADPH => L-Aspartate 4-semialdehyde + NADP+ + Phosphate  (cytosol)
   Genes: WP_060394479.1

6. L-asparaginase, EC 3.5.1.38
   L-Asparagine + H2O => L-Aspartate + Ammonium  (cytosol)
   Genes: WP_060392331.1

7. Asparagine synthase (glutamine-hydrolysing), EC 6.3.5.4
   L-Aspartate + ATP + L-Glutamine + H2O => AMP + L-Asparagine + L-Glutamate + H+ + Diphosphate  (cytosol)
   Genes: WP_060393015.1

8. L-aspartate oxidase, EC 1.4.3.2
   L-Aspartate + H2O + O2 => Hydrogen peroxide + Ammonium + Oxaloacetate  (cytosol)
   Genes: WP_060394796.1

9. L-aspartase, EC 4.3.1.1
   L-Aspartate => Fumarate + Ammonium  (cytosol)
   Genes: WP_060391980.1

Genes: WP_060392037.1, WP_060392640.1, WP_060393051.1, WP_060395565.1, WP_060394479.1, WP_060392331.1, WP_060393015.1, WP_060394796.1, WP_060391980.1, WP_060393589.1, WP_060394885.1, WP_060392036.1

Subsystem: Alanine and Aspartate Metabolism